AGORA2 Escherichia coli P0298942 3: Lysine metabolism
Organism: Escherichia coli P0298942 3
15 reactions and 12 genes.

1. 4-hydroxy-tetrahydrodipicolinate synthase
   L-Aspartate 4-semialdehyde + Pyruvate ⇌ 4-hydroxy-tetrahydrodipicolinate + H2O + H+  (cytosol)
   Genes: 1125639.3.2710.peg

2. 4-hydroxy-tetrahydrodipicolinate reductase
   4-hydroxy-tetrahydrodipicolinate + H+ + NADH ⇌ H2O + NAD+ + 2,3,4,5-Tetrahydrodipicolinate  (cytosol)
   Genes: 1125639.3.16.peg

3. tetrahydrodipicolinate succinylase, EC 2.3.1.117
   H2O + Succinyl-CoA + 2,3,4,5-Tetrahydrodipicolinate → CoA + N-Succinyl-2-L-amino-6-oxoheptanedioate  (cytosol)
   Genes: 1125639.3.161.peg

4. succinyldiaminopimelate transaminase, EC 2.6.1.17
   2-Oxoglutarate + N-Succinyl-LL-2,6-diaminoheptanedioate ⇌ L-glutamate + N-Succinyl-2-L-amino-6-oxoheptanedioate  (cytosol)
   Genes: 1125639.3.3775_8.peg

5. 5-aminopentanoate:2-oxoglutarate aminotransferase, EC 2.6.1.48
   5-Aminopentanoate + 2-Oxoglutarate ⇌ L-glutamate + 5-Oxopentanoate  (cytosol)

6. glutarate-semialdehyde:NAD+ oxidoreductase, EC 1.2.1.20
   H2O + NAD+ + 5-Oxopentanoate ⇌ Glutarate + 2 H+ + NADH  (cytosol)

7. glutaryl-CoA synthetase, EC 6.2.1.6
   ATP + CoA + Glutarate → ADP + glutaryl-CoA(5-) + phosphate  (cytosol)

8. N-acetyl-L,L-diaminopimelate deacetylase, EC 3.5.1.47
   H2O + N6-Acetyl-LL-2,6-diaminoheptanedioate ⇌ LL-2,6-Diaminoheptanedioate + Acetate  (cytosol)
   Genes: 1125639.3.4276_17.peg

9. diaminopimelate epimerase, EC 5.1.1.7
   LL-2,6-Diaminoheptanedioate ⇌ meso-2,6-Diaminoheptanedioate  (cytosol)
   Genes: ECP02989423_RS21445

10. diaminopimelate decarboxylase, EC 4.1.1.20
   meso-2,6-Diaminoheptanedioate + H+ → CO2 + L-lysine  (cytosol)
   Genes: 1125639.3.2392_21.peg or 1125639.3.4295_22.peg

11. Lysine 2,3-aminomutase (EC 5.4.3.2)
   L-lysine ⇌ (3S)-3,6-Diaminohexanoate  (cytosol)
   Genes: ECP02989423_RS23535

12. lysine decarboxylase, EC 4.1.1.18
   H+ + L-lysine → 1,5-Diaminopentane + CO2  (cytosol)
   Genes: ECP02989423_RS23320 or ECP02989423_RS00880

13. Cadaverine aminotranferase
   1,5-Diaminopentane + 2-Oxoglutarate → L-glutamate + H2O + H+ + Piperideine  (cytosol)

14. Piperideine dehydrogenase, EC 1.5.1
   2 H2O + NAD+ + Piperideine → 5-Aminopentanoate + H+ + NADH  (cytosol)

15. succinyl-diaminopimelate desuccinylase, EC 3.5.1.18
   H2O + N-Succinyl-LL-2,6-diaminoheptanedioate → LL-2,6-Diaminoheptanedioate + Succinate  (cytosol)
   Genes: 1125639.3.2703.peg

Genes: 1125639.3.16.peg, 1125639.3.2710.peg, 1125639.3.4276_17.peg, 1125639.3.2392_21.peg, 1125639.3.4295_22.peg, ECP02989423_RS21445, ECP02989423_RS23535, ECP02989423_RS23320, ECP02989423_RS00880, 1125639.3.2703.peg, 1125639.3.3775_8.peg, 1125639.3.161.peg